Path2Models BMID000000142177: Tryptophan metabolism
Organism: Listeria monocytogenes SLCC2378
3 reactions and 4 genes.
The model assigns no subsystems; reactions are grouped by the KEGG pathway of their KEGG reaction, so a group may be only a fragment of its pathway. Arrows are two-way because the pipeline did not curate directions.

1. Acetyl-CoA:acetyl-CoA C-acetyltransferase, EC 2.3.1.16, 2.3.1.9
   CoA + acetoacetyl-CoA(4-) <-> 2 acetyl-CoA(4-)  (intracellular)
   Genes: LMOSLCC2378_1430

2. R02670, EC 1.11.1.21, 1.11.1.6
   2 H(+) + 2 hydrogen peroxide + 2 superoxide + Cinnavalininate <-> 2 3-hydroxyanthranilate + 4 dioxygen  (intracellular)
   Genes: LMOSLCC2378_2803

3. Indole-3-acetamide amidohydrolase, EC 3.5.1.4
   H2O + indole-3-acetamide <-> NH4(+) + indole-3-acetate  (intracellular)
   Genes: LMOSLCC2378_0863 or LMOSLCC2378_2606

Genes: LMOSLCC2378_1430, LMOSLCC2378_2803, LMOSLCC2378_0863, LMOSLCC2378_2606